One subsystem of Chalmers_halov2 (helloftroy/PhD-Programs), a genome-scale metabolic model of an organism or community that the file does not name: 5 reactions and 8 genes.
The model file names no subsystems; reactions are grouped by the subsystem or pathway that their identifiers have in BiGG, VMH, KEGG or MetaCyc, so a group may be only a fragment of its pathway.

reaction | equation | compartment | EC | gene rule | PMID
D-alanyl-D-alanine carboxypeptidase;peptidoglycan DD-carboxypeptidase;DD carboxypeptidase | H2O + CPD-17927 → CPD-17926 + D-Alanine | cytosol | - | TD01GL001567 or TD01GL000214 or TD01GL000720 | -
L,D-transpeptidase;L,D transpeptidase | CPD-17926 + CPD-17931 → a nascent peptidoglycan with L,D cross links (meso-diaminopimelate containing) + D-Alanine | cytosol | - | TD01GL001580 or TD01GL001018 or TD01GL000899 | -
L,D-transpeptidase | CPD-17926 + Glycine → a nascent peptidoglycan with (L-alanyl-gamma-D-glutamyl-meso-2,6-diaminopimeloyl-glycine) tetrapeptide + D-Alanine | cytosol | - | TD01GL000899 | -
L,D-carboxypeptidase | H2O + CPD-17926 → a nascent peptidoglycan with (L-alanyl-gamma-D-glutamyl-meso-2,6-diaminopimelate) tripeptide + D-Alanine | cytosol | - | TD01GL000899 | -
peptidoglycan DD-transpeptidase;peptidoglycan D,D-transpeptidase | CPD-17927 + CPD-17931 → a nascent peptidoglycan with D,D cross-links (meso-diaminopimelate containing) + D-Alanine | cytosol | - | TD01GL001563 or TD01GL000720 or TD01GL002307 | -

Subsystem: peptidoglycan maturation (meso-diaminopimelate containing)